Sutterella_wadsworthensis_2_1_59BFAA_SEED_model (LuisSoares/MMinte): Ubiquinone and other terpenoid-quinone biosynthesis
Organism: Sutterella wadsworthensis
12 reactions and 4 genes.
The model file names no subsystems; reactions are grouped by the subsystem or pathway that their identifiers have in BiGG, VMH, KEGG or MetaCyc, so a group may be only a fragment of its pathway.

1. rxn04673 (rxn04673_c0), EC 2.5.1.-
   1-4-Dihydroxy-2-naphthoate + Phytyl diphosphate => CO2 + PPi + 2 H+ + Demethylphylloquinone  (cytosol_0)
   Genes: RefSeq.742823.3.ADMG01000017.CDS.134533.135444.fwd

2. L-Tyrosine:2-oxoglutarate aminotransferase (rxn00527_c0), EC 2.6.1.1, 2.6.1.5, 2.6.1.57
   2-Oxoglutarate + L-Tyrosine <=> L-Glutamate + p-hydroxyphenylpyruvate  (cytosol_0)
   Genes: (fig|742823.3.peg.1054 or fig|742823.3.peg.35) and unknown gene

3. rxn03397_c0, EC 2.1.1.201
   S-Adenosyl-L-methionine + 2-Octaprenyl-6-methoxy-1,4-benzoquinone => H+ + S-Adenosyl-homocysteine + 2-Octaprenyl-3-methyl-6-methoxy-1,4-benzoquinone  (cytosol_0)
   Genes: unknown gene

4. 2 Octaprenyl 3 methyl 6 methoxy 1 4 benzoquinone NADPH2 oxygen oxidoreductase (rxn04139_c0), EC 1.14.13.-
   H+ + NADPH + 2-Octaprenyl-3-methyl-6-methoxy-1,4-benzoquinone + O2 => H2O + 2-Octaprenyl-3-methyl-5-hydroxy-6-methoxy-1,4-benzoquinone + NADP  (cytosol_0)
   Genes: unknown gene

5. 3-demethylubiquinone-9 3-o-methyltransferase (rxn11946_c0), EC 2.1.1.64
   2-Octaprenyl-3-methyl-5-hydroxy-6-methoxy-1,4-benzoquinone + S-Adenosyl-L-methionine => H+ + Ubiquinone-8 + S-Adenosyl-homocysteine  (cytosol_0)
   Genes: unknown gene

6. 1R 6R 6 hydroxy 2 succinylcyclohexa 2 4 diene 1 carboxylate hydrolyase 2 succinylbenzoate forming (rxn02832_c0), EC 4.2.1.113
   SHCHC => H2O + Succinylbenzoate  (cytosol_0)
   Genes: unknown gene

7. O-Succinylbenzoate:CoA ligase (AMP-forming) (rxn02831_c0), EC 6.2.1.26
   Succinylbenzoate + CoA + ATP => H+ + Succinylbenzoyl-CoA + PPi + AMP  (cytosol_0)
   Genes: unknown gene

8. 4 2 carboxyphenyl 4 oxobutanoyl CoA dehydratase cyclizing (rxn05024_c0), EC 4.1.3.36
   H+ + Succinylbenzoyl-CoA => H2O + 1,4-Dihydroxy-2-naphthoyl-CoA  (cytosol_0)
   Genes: fig|742823.3.peg.2253

9. S adenosyl L methionine 3 all trans octaprenylbenzene 1 2 diol 2 O methyltransferase (rxn03395_c0), EC 2.1.1.222
   S-Adenosyl-L-methionine + 2-Octaprenyl-6-hydroxyphenol => H+ + 2-Octaprenyl-6-methoxyphenol + S-Adenosyl-homocysteine  (cytosol_0)
   Genes: unknown gene

10. all trans octaprenyl diphosphate 4 hydroxybenzoate 3 octaprenyltransferase (rxn03893_c0), EC 2.5.1.-, 2.5.1.39
   Farnesylfarnesylgeraniol + 4-Hydroxybenzoate => H+ + 3-Octaprenyl-4-hydroxybenzoate + PPi  (cytosol_0)
   Genes: unknown gene

11. 3 octaprenyl 4 hydroxybenzoate carboxy lyase (rxn03393_c0), EC 4.1.1.-
   H+ + 3-Octaprenyl-4-hydroxybenzoate => 2-Octaprenylphenol + CO2  (cytosol_0)
   Genes: unknown gene

12. Chorismate hydroxymutase (rxn01258_c0), EC 5.4.4.2, 5.4.99.6
   Chorismate => Isochorismate  (cytosol_0)
   Genes: unknown gene